Model Exported from COBRA Toolbox (hongzhonglu/yeast_GEM_multi_omics_analysis): Fatty acid ester pathway
Organism: Saccharomyces cerevisiae S288C
25 reactions and 24 genes.

1. alcohol acyltransferase (hexanoyl-CoA)
   ethanol + hexanoyl-CoA <-> CoA + ethyl hexanoate  (cytoplasm)
   Genes: EHT1 [YBR177C] or EEB1 [YPL095C]
   Note: added for FA ester pathways (PR #190)

2. alcohol acyltransferase (octanoyl-CoA)
   ethanol + octanoyl-CoA <-> CoA + ethyl octanoate  (cytoplasm)
   Genes: EHT1 [YBR177C] or EEB1 [YPL095C]
   Note: added for FA ester pathways (PR #190)

3. alcohol acyltransferase (butyryl-CoA)
   ethanol + butanoyl-CoA <-> CoA + ethyl butanoate  (cytoplasm)
   Genes: EHT1 [YBR177C] or EEB1 [YPL095C]
   Note: added for FA ester pathways (PR #190)

4. alcohol acetyltransferase (hexanol)
   acetyl-CoA + hexanol <-> CoA + hexyl acetate  (cytoplasm)
   Genes: ATF2 [YGR177C] or ATF1 [YOR377W] or EAT1 [YGR015C]
   Note: added for FA ester pathways (PR #190)

5. alcohol acyltransferase (decanoyl-CoA)
   ethanol + decanoyl-CoA <-> CoA + ethyl decanoate  (cytoplasm)
   Genes: EHT1 [YBR177C] or EEB1 [YPL095C]
   Note: added for FA ester pathways (PR #190)

6. mitochondrial ethanol O-acetyltransferase
   acetyl-CoA + ethanol -> CoA + ethyl acetate  (cytoplasm)
   Genes: EAT1 [YGR015C]
   Note: added for FA ester pathways (PR #190)

7. pyruvate decarboxylase (aldedyde-forming)
   2-oxobutanoate + H+ -> CO2 + propanal  (cytoplasm)
   Genes: PDC6 [YGR087C] or PDC1 [YLR044C] or PDC5 [YLR134W]
   Note: added for FA ester pathways (PR #190)

8. aldehyde dehydrogenase (1-propanol, NAD)
   H+ + NADH + propanal -> NAD + propanol  (cytoplasm)
   Genes: ADH5 [YBR145W] or SFA1 [YDL168W] or ADH1 [YOL086C]
   Note: added for FA ester pathways (PR #190)

9. alcohol acetyltransferase (propanol)
   acetyl-CoA + propanol -> CoA + propyl acetate  (cytoplasm)
   Genes: ATF2 [YGR177C] or ATF1 [YOR377W] or EAT1 [YGR015C]
   Note: added for FA ester pathways (PR #190)

10. aldehyde dehydrogenase (1-propanol, NADP)
   H+ + NADPH + propanal -> NADP(+) + propanol  (cytoplasm)
   Genes: ADH7 [YCR105W] or YPR1 [YDR368W] or ADH6 [YMR318C]
   Note: added for FA ester pathways (PR #190)

11. aldehyde dehydrogenase
   H2O + NAD + propanal <-> H+ + NADH + propionate  (cytoplasm)
   Genes: ALD2 [YMR170C] or ALD3 [YMR169C] or ALD4 [YOR374W]
   Note: added for FA ester pathways (PR #190)

12. aldehyde dehydrogenase (1-propanol, NAD)
   H+ + NADH + propanal -> NAD + propanol  (cytoplasm)
   Genes: ADH4 [YGL256W] or ADH3 [YMR083W]
   Note: added for FA ester pathways (PR #190)

13. aldehyde dehydrogenase (methionol, NAD)
   H+ + NADH + methional -> NAD + methionol  (cytoplasm)
   Genes: ADH5 [YBR145W] or SFA1 [YDL168W] or ADH1 [YOL086C]
   Note: added for FA ester pathways (PR #190)

14. alcohol acetyltransferase (methionol)
   acetyl-CoA + methionol -> CoA + methionyl acetate  (cytoplasm)
   Genes: ATF2 [YGR177C] or ATF1 [YOR377W] or EAT1 [YGR015C]
   Note: added for FA ester pathways (PR #190)

15. aldehyde dehydrogenase (methionol, NAD)
   H+ + NADH + methional -> NAD + methionol  (cytoplasm)
   Genes: ADH4 [YGL256W] or ADH3 [YMR083W]
   Note: added for FA ester pathways (PR #190)

16. aldehyde dehydrogenase (methionol, NADP)
   H+ + NADPH + methional -> NADP(+) + methionol  (cytoplasm)
   Genes: ADH7 [YCR105W] or YPR1 [YDR368W] or ADH6 [YMR318C]
   Note: added for FA ester pathways (PR #190)

17. pyruvate decarboxylase (hydroxy-phenyl)
   3-(4-hydroxyphenyl)pyruvate + H+ -> CO2 + (4-hydroxyphenyl)acetaldehyde  (cytoplasm)
   Genes: PDC6 [YGR087C] or PDC1 [YLR044C] or PDC5 [YLR134W]
   Note: added for FA ester pathways (PR #190)

18. aldehyde dehydrogenase (tyrosol, NAD)
   H+ + NADH + (4-hydroxyphenyl)acetaldehyde -> NAD + tyrosol  (cytoplasm)
   Genes: ADH5 [YBR145W] or SFA1 [YDL168W] or ADH1 [YOL086C]
   Note: added for FA ester pathways (PR #190)

19. alcohol acetyltransferase (tyrosol)
   acetyl-CoA + tyrosol -> CoA + tyrosyl acetate  (cytoplasm)
   Genes: ATF2 [YGR177C] or ATF1 [YOR377W] or EAT1 [YGR015C]
   Note: added for FA ester pathways (PR #190)

20. aldehyde dehydrogenase (tyrosol, NADP)
   H+ + NADPH + (4-hydroxyphenyl)acetaldehyde -> NADP(+) + tyrosol  (cytoplasm)
   Genes: ADH7 [YCR105W] or YPR1 [YDR368W] or ADH6 [YMR318C]
   Note: added for FA ester pathways (PR #190)

21. aldehyde dehydrogenase (tyrosol, NAD)
   H+ + NADH + (4-hydroxyphenyl)acetaldehyde -> NAD + tyrosol  (cytoplasm)
   Genes: ADH4 [YGL256W] or ADH3 [YMR083W]
   Note: added for FA ester pathways (PR #190)

22. short-chain-fatty-acid-CoA ligase (propionate)
   ATP + CoA + propionate <-> AMP + diphosphate + propionyl-CoA  (cytoplasm)
   Genes: FAA1 [YOR317W] or FAA2 [YER015W] or FAA3 [YIL009W] or FAA4 [YMR246W]
   Note: added for FA ester pathways (PR #190)

23. alcohol acyltransferase (propionyl-CoA)
   ethanol + propionyl-CoA <-> CoA + ethyl propionate  (cytoplasm)
   Genes: EHT1 [YBR177C] or EEB1 [YPL095C]
   Note: added for FA ester pathways (PR #190)

24. isobutyraldehyde dehydrogenase, c
   H2O + isobutyraldehyde + NAD <-> 2 H+ + NADH + isobutyrate  (cytoplasm)
   Genes: ALD4 [YOR374W] or ALD6 [YPL061W]
   Note: Volatile esters and polyphosphate curation (PR #337)

25. 2-methylbutanal dehydrogenase, c
   2-methylbutanal + H2O + NAD <-> 2 H+ + NADH + 2-methylbutyrate  (cytoplasm)
   Genes: ALD4 [YOR374W] or ALD6 [YPL061W]
   Note: Volatile esters and polyphosphate curation (PR #337)